One subsystem of Path2Models BMID000000142632, a genome-scale metabolic model of Haemophilus influenzae (strain R2846 / 12): 4 reactions and 11 genes.
The model assigns no subsystems; reactions are grouped by the KEGG pathway of their KEGG reaction, so a group may be only a fragment of its pathway. Arrows are two-way because the pipeline did not curate directions.

1. Succinate:ubiquinone oxidoreductase, EC 1.3.5.1
   succinate(2-) + Ubiquinone ⇌ Ubiquinol + fumarate(2-)  (intracellular)
   Genes: R2846_1492 or R2846_1493 or R2846_1494 or R2846_1495

2. pyruvate:pyruvate acetaldehydetransferase (decarboxylating), EC 2.2.1.6, 4.1.3.18
   H(+) + 2 pyruvate ⇌ CO(2) + 2-acetyllactate  (intracellular)
   Genes: R2846_1058 or R2846_1059 or R2846_1589

3. pyruvate:ferredoxin 2-oxidoreductase (CoA-acetylating), EC 1.2.7.-, 1.2.7.1
   H(+) + CO(2) + reduced ferredoxin + acetyl-CoA(4-) ⇌ CoA + oxidized ferredoxin + pyruvate  (intracellular)
   Genes: R2846_0459 or R2846_0758 or R2846_0759 or R2846_0760

4. Acetyl-CoA:formate C-acetyltransferase, EC 1.97.1.4, 2.3.1.54
   CoA + pyruvate ⇌ acetyl-CoA(4-) + formate  (intracellular)
   Genes: R2846_0459 or R2846_0758 or R2846_0759 or R2846_0760

Subsystem: Butanoate metabolism